EMBL GEMs Bacteroides cellulosilyticus WH2: Starch and sucrose metabolism
Organism: Bacteroides cellulosilyticus WH2
3 reactions and 6 genes.
The model file names no subsystems; reactions are grouped by the subsystem or pathway that their identifiers have in BiGG, VMH, KEGG or MetaCyc, so a group may be only a fragment of its pathway.

1. Beta-glucosidase (BGLA), EC 3.2.1.74
   H2O + Cellobiose -> 2 D-Glucose  (cytosol)
   Genes: WP_029426308.1 or WP_029426618.1

2. Alpha glucosidase (MALT), EC 3.2.1.20
   H2O + Maltose -> 2 D-Glucose  (cytosol)
   Genes: WP_025726017.1 or WP_029428657.1 or WP_060550576.1

3. Maltose phosphorylase (MPL), EC 2.4.1.8
   Maltose + Phosphate -> D-Glucose + Beta D Glucose 1 phosphate  (cytosol)
   Genes: WP_029428311.1